One subsystem of azospira_genomic (mishakula-group/community_sampling), a genome-scale metabolic model of an organism or community that the file does not name: 7 reactions and 5 genes.
The model file names no subsystems; reactions are grouped by the subsystem or pathway that their identifiers have in BiGG, VMH, KEGG or MetaCyc, so a group may be only a fragment of its pathway.

1. ATP:nicotinamide-nucleotide adenylyltransferase, EC 2.7.7.18
   ATP0 [oryzae_c] + Nicotinamide ribonucleotide0 [oryzae_c] + 0.01 oryzae_ANNAT_oryzae_c upper bound [fraction_reaction] ⇌ PPi0 [oryzae_c] + NAD0 [oryzae_c] + 0.01 oryzae_ANNAT_oryzae_c lower bound [fraction_reaction]
   Genes: oryzae_NC_016616_1_459186_458557

2. ATP:nicotinamide-nucleotide adenylyltransferase, EC 2.7.7.18
   ATP0 [oryzae_c] + Nicotinate ribonucleotide0 [oryzae_c] + 0.01 oryzae_NNATm_oryzae_c upper bound [fraction_reaction] ⇌ PPi0 [oryzae_c] + Deamido-NAD0 [oryzae_c] + 0.01 oryzae_NNATm_oryzae_c lower bound [fraction_reaction]
   Genes: oryzae_NC_016616_1_459186_458557

3. deamido-NAD+:ammonia ligase (AMP-forming), EC 6.3.5.1
   NH30 [oryzae_c] + ATP0 [oryzae_c] + Deamido-NAD0 [oryzae_c] + 0.01 oryzae_NADS1_oryzae_c upper bound [fraction_reaction] → PPi0 [oryzae_c] + 2 H+0 [oryzae_c] + NAD0 [oryzae_c] + AMP0 [oryzae_c]
   Genes: oryzae_NC_016616_1_1773157_1774746

4. Nicotinate-nucleotide:pyrophosphate phosphoribosyltransferase (carboxylating), EC 2.4.2.19
   H+0 [oryzae_c] + PRPP0 [oryzae_c] + Quinolinate0 [oryzae_c] + 0.01 oryzae_NNDPR_oryzae_c lower bound [fraction_reaction] → PPi0 [oryzae_c] + CO20 [oryzae_c] + Nicotinate ribonucleotide0 [oryzae_c]
   Genes: oryzae_NC_016616_1_3104599_3105453

5. Deamido-NAD+:L-glutamine amido-ligase (AMP-forming), EC 6.3.5.1
   H2O0 [oryzae_c] + ATP0 [oryzae_c] + L-Glutamine0 [oryzae_c] + Deamido-NAD0 [oryzae_c] + 0.01 oryzae_DNGALh_oryzae_c upper bound [fraction_reaction] → PPi0 [oryzae_c] + 2 H+0 [oryzae_c] + NAD0 [oryzae_c] + L-Glutamate0 [oryzae_c] + AMP0 [oryzae_c]
   Genes: oryzae_NC_016616_1_1773157_1774746

6. glycerone phosphate:iminosuccinate alkyltransferase (cyclizing), EC 2.5.1.72
   Iminoaspartate0 [oryzae_c] + Glycerone-phosphate0 [oryzae_c] + 0.01 oryzae_QULNS_oryzae_c lower bound [fraction_reaction] → 2 H2O0 [oryzae_c] + Phosphate0 [oryzae_c] + Quinolinate0 [oryzae_c]
   Genes: oryzae_NC_016616_1_1075643_1074624

7. L-aspartate : fumarate oxidoreductase (deaminating), EC 1.4.3.16
   0.01 agri_rxn08168_agri_c0_agri_c upper bound [fraction_reaction] + L-Aspartate0 [agri_c] + Fumarate0 [agri_c] → H+0 [agri_c] + Succinate0 [agri_c] + Iminoaspartate0 [agri_c]
   Genes: agri_NZ_CP026363_1_405680_404202

Genes: oryzae_NC_016616_1_459186_458557, oryzae_NC_016616_1_1773157_1774746, oryzae_NC_016616_1_3104599_3105453, oryzae_NC_016616_1_1075643_1074624, agri_NZ_CP026363_1_405680_404202

Subsystem: NAD de novo biosynthesis IV (anaerobic)